UTP and CTP dephosphorylation I in an organism or community that the file does not name
Subsystem of GCA_000297775.1 (dienerlab/2026_strain_course), a genome-scale metabolic model of an organism or community that the file does not name. It holds 31 reactions and 4 genes.

1. ATP phosphohydrolase (protein-secreting) (rxn00062_c0), EC 7.1.2.2
   H2O + ATP -> Phosphate + H+ + ADP  (cytosol)
   Genes: JH815514_1_274 or JH815517_1_63
   KEGG R00086; MetaNetX MNXR96131

2. UTP phosphohydrolase (rxn00120_c0), EC 3.6.1.15
   H2O + UTP -> Phosphate + H+ + UDP  (cytosol)
   KEGG R00159; MetaNetX MNXR101933

3. Adenosine 5'-monophosphate phosphohydrolase (rxn00132_c0), EC 3.1.3.5
   H2O + AMP -> Phosphate + Adenosine  (cytosol)
   Genes: JH815513_1_335
   KEGG R00183; MetaNetX MNXR102037

4. GTP phosphohydrolase (vesicle-releasing) (rxn00241_c0), EC 3.6.1.15
   H2O + GTP -> Phosphate + H+ + GDP  (cytosol)
   KEGG R00335; MetaNetX MNXR102043

5. Cytidine-5'-monophosphate phosphohydrolase (rxn00363_c0), EC 3.1.3.5
   H2O + CMP -> Phosphate + Cytidine  (cytosol)
   Genes: JH815513_1_335
   KEGG R00511; MetaNetX MNXR102034

6. UTP:ammonia ligase(ADP-forming) (rxn00410_c0), EC 6.3.4.2
   NH3 + ATP + UTP -> Phosphate + 2 H+ + ADP + CTP  (cytosol)
   Genes: JH815517_1_85
   KEGG R00571; MetaNetX MNXR96944

7. CTP phosphohydrolase (rxn00408_c0), EC 3.6.1.15
   H2O + CTP -> Phosphate + H+ + CDP  (cytosol)
   KEGG R00569; MetaNetX MNXR102045

8. UTP:L-glutamine amido-ligase (ADP-forming) (rxn00412_c0), EC 6.3.4.2
   H2O + ATP + UTP + L-Glutamine -> Phosphate + 2 H+ + ADP + L-Glutamate + CTP  (cytosol)
   Genes: JH815517_1_85
   KEGG R00573; MetaNetX MNXR96945

9. Thiamin diphosphate phosphohydrolase (rxn00436_c0), EC 3.6.1.15
   H2O + TPP -> Phosphate + 2 H+ + Thiamine phosphate  (cytosol)
   KEGG R00615; MetaNetX MNXR104756

10. ITP phosphohydrolase (rxn00513_c0), EC 3.6.1.15
   H2O + ITP -> Phosphate + H+ + IDP  (cytosol)
   KEGG R00719; MetaNetX MNXR100892

11. Uridine 5'-monophosphate phosphohydrolase (rxn00708_c0), EC 3.1.3.5
   H2O + UMP -> Phosphate + Uridine  (cytosol)
   Genes: JH815513_1_335
   KEGG R00963; MetaNetX MNXR102032

12. Inosine 5'-monophosphate phosphohydrolase (rxn00831_c0), EC 3.1.3.5
   H2O + IMP -> Phosphate + Inosine  (cytosol)
   Genes: JH815513_1_335
   KEGG R01126; MetaNetX MNXR102030

13. Guanosine 5'-monophosphate phosphohydrolase (rxn00913_c0), EC 3.1.3.5
   H2O + GMP -> Phosphate + Guanosine  (cytosol)
   Genes: JH815513_1_335
   KEGG R01227; MetaNetX MNXR100381

14. Thymidylate 5'-phosphohydrolase (rxn01145_c0), EC 3.1.3.5
   H2O + dTMP -> Phosphate + Thymidine  (cytosol)
   Genes: JH815513_1_335
   KEGG R01569; MetaNetX MNXR102035

15. 2'-Deoxycytidine 5'-monophosphate phosphohydrolase (rxn01218_c0), EC 3.1.3.5
   H2O + dCMP -> Phosphate + Deoxycytidine  (cytosol)
   Genes: JH815513_1_335
   KEGG R01664; MetaNetX MNXR102033

16. 2'-Deoxyguanosine 5'-monophosphate phosphohydrolase (rxn01445_c0), EC 3.1.3.5
   H2O + dGMP -> Phosphate + Deoxyguanosine  (cytosol)
   Genes: JH815513_1_335
   KEGG R01968; MetaNetX MNXR102038

17. 2'-Deoxyadenosine 5'-monophosphate phosphohydrolase (rxn01507_c0), EC 3.1.3.5
   H2O + dAMP -> Phosphate + Deoxyadenosine  (cytosol)
   Genes: JH815513_1_335
   KEGG R02088; MetaNetX MNXR102036

18. 2'-Deoxyuridine 5'-monophosphate phosphohydrolase (rxn01521_c0), EC 3.1.3.5
   H2O + dUMP -> Phosphate + Deoxyuridine  (cytosol)
   Genes: JH815513_1_335
   KEGG R02102; MetaNetX MNXR102028

19. NTP phosphohydrolase (rxn01666_c0), EC 3.6.1.15
   H2O + NTP -> Phosphate + H+ + NDP  (cytosol)
   KEGG R02319; MetaNetX MNXR107440

20. Nicotinamide ribonucleotide phosphohydrolase (rxn01670_c0), EC 3.1.3.5
   H2O + Nicotinamide ribonucleotide -> Phosphate + N-Ribosylnicotinamide  (cytosol)
   Genes: JH815513_1_335
   KEGG R02323; MetaNetX MNXR101970

21. dUTP nucleotidohydrolase (rxn01677_c0), EC 3.6.1.15
   H2O + dUTP -> Phosphate + H+ + dUDP  (cytosol)
   KEGG R02330; MetaNetX MNXR102047

22. Xanthosine 5'-phosphate phosphohydrolase (rxn01961_c0), EC 3.1.3.5
   H2O + XMP -> Phosphate + Xanthosine  (cytosol)
   Genes: JH815513_1_335
   KEGG R02719; MetaNetX MNXR102029

23. Nicotinate D-ribonucleotide phosphohydrolase (rxn02400_c0), EC 3.1.3.5
   H2O + Nicotinate ribonucleotide -> Phosphate + Nicotinate D-ribonucleoside  (cytosol)
   Genes: JH815513_1_335
   KEGG R03346; MetaNetX MNXR102027

24. 5'-ribonucleotide phosphohydrolase (rxn05050_c0), EC 3.1.3.5
   H2O + 5'-Ribonucleotide -> Phosphate + H+ + Ribonucleoside  (cytosol)
   Genes: JH815513_1_335
   KEGG R07297; MetaNetX MNXR110972

25. 5'-nucleotidase (dIMP) (rxn09010_c0), EC 3.1.3.5
   H2O + dIMP -> Phosphate + Deoxyinosine  (cytosol)
   Genes: JH815513_1_335

26. nucleoside-triphosphatase (dITP) (rxn09011_c0), EC 3.6.1.15
   H2O + dITP -> Phosphate + H+ + dIDP  (cytosol)

27. nucleoside-triphosphatase (XTP) (rxn09012_c0), EC 3.6.1.15
   H2O + XTP -> Phosphate + H+ + XDP  (cytosol)
   MetaNetX MNXR102041

28. nucleoside triphosphate phosphohydrolase (rxn09516_c0), EC 3.6.1.15
   H2O + dGTP -> Phosphate + H+ + dGDP  (cytosol)
   MetaNetX MNXR102044

29. nucleoside triphosphate phosphohydrolase (rxn10583_c0), EC 3.6.1.15
   H2O + dATP -> Phosphate + H+ + dADP  (cytosol)
   MetaNetX MNXR102042

30. nucleoside triphosphate phosphohydrolase (rxn10584_c0), EC 3.6.1.15
   H2O + dCTP -> Phosphate + H+ + dCDP  (cytosol)
   MetaNetX MNXR102046

31. NUCLEOSIDE-TRIPHOSPHATASE-RXN (rxn38189_c0), EC 3.6.1.15
   H2O + TTP -> Phosphate + H+ + dTDP  (cytosol)